One subsystem of AGORA2 Helicobacter pylori Hp M5, a genome-scale metabolic model of Helicobacter pylori Hp M5, version 2.01: 5 reactions and 7 genes.
Reactions are grouped by the subsystem they have in other AGORA2 strains.

- S-Alkyl-L-cysteine S-oxide <=> 2-aminoacrylic acid + Alkyl sulfenate in the cytoplasm. S-Alkyl-L-cysteine S-oxide alkyl-sulfenate-lyase, encoded by WP_001242871.1.
- 2 Aryl thiol + Hydroperoxide <=> Water + alcohol + Oxidized thiol-containing reductant (R-S-S-R) in the cytoplasm. thiol-containing-reductant:hydroperoxide oxidoreductase, encoded by WP_000412952.1.
- Acetoacetate + Coenzyme M + Nicotinamide adenine dinucleotide phosphate <=> Carbon dioxide + Nicotinamide adenine dinucleotide phosphate - reduced + 2-(2-Oxopropylthio)ethanesulfonate in the cytoplasm. 2-mercaptoethanesulfonate,acetoacetate:NADP+ oxidoreductase, encoded by WP_000564385.1.
- proton + Nicotinamide adenine dinucleotide phosphate - reduced + Oxidized thioredoxin <=> Nicotinamide adenine dinucleotide phosphate + Reduced thioredoxin in the cytoplasm. Thioredoxin reductase (EC 1.8.1.9), encoded by AYS29_RS05515. MetaNetX MNXR84310.
- 2 Reduced glutathione + thiosulfate(2-) <=> Oxidized glutathione + Hydrogen sulfide + Sulfite in the cytoplasm. Thiosulfate thiol sulfurtransferase, encoded by AYS29_RS03695 or AYS29_RS02120 or WP_001147597.1. MetaNetX MNXR84885.

Subsystem: Sulfur metabolism